Pentose phosphate pathway in Escherichia coli KTE22
Subsystem of AGORA2 Escherichia coli KTE22, a genome-scale metabolic model of Escherichia coli KTE22, version 2.01. It holds 31 reactions and 48 genes.

1. 5-dehydro-D-gluconate reductase, EC 1.1.1.69
   5-Dehydro-D-gluconate + H+ + NADPH ⇌ D-gluconate + NADP+  (cytosol)
   Genes: WEA_RS02455 or WP_000998695.1
   MetaNetX MNXR7181

2. Gluconate dehydratase, EC 4.2.1.39
   D-gluconate → 2-Dehydro-3-deoxy-D-gluconate + H2O  (cytosol)
   Genes: WP_001273755.1
   MetaNetX MNXR7637

3. gluconokinase, EC 2.7.1.12
   ATP + D-gluconate → 6-Phospho-D-gluconate + ADP + H+  (cytosol)
   Genes: (WP_000108320.1 or WEA_RS02445 or WEA_RS07260) or (WEA_RS02445 or WP_000108320.1 or WEA_RS07260)
   Rhea 19436; KEGG R01737; MetaNetX MNXR100390

4. 6-phosphogluconate dehydratase, EC 4.2.1.12
   6-Phospho-D-gluconate → 2-Dehydro-3-deoxy-D-gluconate 6-phosphate + H2O  (cytosol)
   Genes: 1169341.3.1635_2.peg
   MetaNetX MNXR1874

5. 2-dehydro-3-deoxy-phosphogluconate aldolase, EC 4.1.2.14
   2-Dehydro-3-deoxy-D-gluconate 6-phosphate → Glyceraldehyde 3-phosphate + Pyruvate  (cytosol)

6. 2-Deoxy-D-ribose-5-phosphate acetaldehyde-lyase, EC 4.1.2.4
   2-deoxy-D-ribose 5-phosphate(2-) ⇌ Acetaldehyde + Glyceraldehyde 3-phosphate  (cytosol)
   Genes: WEA_RS01745
   MetaNetX MNXR50871

7. Transaldolase, EC 2.2.1.2
   Glyceraldehyde 3-phosphate + Sedoheptulose 7-phosphate ⇌ D-Erythrose 4-phosphate + D-Fructose 6-phosphate  (cytosol)
   Genes: 1169341.3.2378_41.peg or 1169341.3.4704_41.peg
   KEGG R01827; MetaNetX MNXR104715

8. Sedoheptulose 1,7-bisphosphate D-glyceraldehyde-3-phosphate-lyase, EC 4.1.2.13
   Sedoheptulose 1,7-bisphosphate ⇌ Dihydroxyacetone phosphate + D-Erythrose 4-phosphate  (cytosol)
   Genes: WEA_RS10180 or WEA_RS14490 or WP_000440772.1
   MetaNetX MNXR2186

9. Transketolase, EC 2.2.1.1
   D-Erythrose 4-phosphate + D-xylulose 5-phosphate(2-) ⇌ D-Fructose 6-phosphate + Glyceraldehyde 3-phosphate  (cytosol)
   Genes: 1169341.3.2379_42.peg or 1169341.3.2893_42.peg or 1169341.3.3935_42.peg
   KEGG R01830; MetaNetX MNXR104869

10. D-xylulose-5-phosphate:thiamin diphosphate glycolaldehydetransferase
   H+ + Thiamine diphosphate + D-xylulose 5-phosphate(2-) ⇌ alpha,beta-Dihydroxyethyl-ThDP + Glyceraldehyde 3-phosphate  (cytosol)
   Genes: WP_000006815.1

11. Transketolase, EC 2.2.1.1
   alpha-D-Ribose 5-phosphate + D-xylulose 5-phosphate(2-) ⇌ Glyceraldehyde 3-phosphate + Sedoheptulose 7-phosphate  (cytosol)
   Genes: 1169341.3.2379_42.peg or 1169341.3.2893_42.peg or 1169341.3.3935_42.peg
   MetaNetX MNXR104868

12. ATPSedoheptulose 7-phosphate 1-phosphotransferase, EC 2.7.1.11
   ATP + Sedoheptulose 7-phosphate → ADP + H+ + Sedoheptulose 1,7-bisphosphate  (cytosol)
   Genes: WEA_RS04690
   MetaNetX MNXR4174

13. Phosphogluconate Dehydrogenase, EC 1.1.1.351, 1.1.1.44
   6-Phospho-D-gluconate + NADP+ → CO2 + NADPH + D-ribulose 5-phosphate(2-)  (cytosol)
   Genes: 1169341.3.1899_18.peg
   Rhea 10119; KEGG R01528; MetaNetX MNXR100389

14. Ribulose 5-Phosphate 3-Epimerase, EC 5.1.3.1
   D-ribulose 5-phosphate(2-) ⇌ D-xylulose 5-phosphate(2-)  (cytosol)
   Genes: (WEA_RS07550 or WP_000816280.1) or (WEA_RS14805 or WP_001028393.1)
   KEGG R01529; MetaNetX MNXR104083

15. Ribose-5-Phosphate Isomerase, EC 5.3.1.6
   alpha-D-Ribose 5-phosphate ⇌ D-ribulose 5-phosphate(2-)  (cytosol)
   MetaNetX MNXR104084

16. Deoxyribokinase, EC 2.7.1.15
   ATP + 2-deoxy-D-ribose → 2-deoxy-D-ribose 5-phosphate(2-) + ADP + H+  (cytosol)
   Genes: WP_001584556.1 or WP_000350265.1 or WP_001363089.1 or WEA_RS05555 or WEA_RS02315
   Rhea 30874; KEGG R02750; MetaNetX MNXR97781

17. 2-Deoxy-D-Ribose 1-Phosphate 1, 5-Phosphomutase Ec:5.4.2.7
   2-Deoxy-D-ribose 1-phosphate ⇌ 2-deoxy-D-ribose 5-phosphate(2-)  (cytosol)
   Genes: (WP_000816471.1 or WP_000090651.1 or WEA_RS01735) or WEA_RS03075
   MetaNetX MNXR4396

18. glucose 6-phosphate dehydrogenase
   D-Glucose 6-phosphate + NADP+ → 6-phospho-D-glucono-1,5-lactone + H+ + NADPH  (cytosol)
   Genes: WP_000301724.1 or WEA_RS16085

19. 6-Phosphogluconolactonase, EC 3.1.1.31
   6-phospho-D-glucono-1,5-lactone + H2O → 6-Phospho-D-gluconate + H+  (cytosol)
   Genes: 1169341.3.503_32.peg
   Rhea 12559; KEGG R02035; MetaNetX MNXR102539

20. Glucose dehydrogenase (ubiquinone-8 as acceptor), periplasmatic
   D-glucose [periplasm] + H2O [periplasm] + Ubiquinone-8 [cytosol] → D-gluconate [periplasm] + H+ [periplasm] + Ubiquinol-8 [cytosol]

21. beta-D-Glucose:quinone 1-oxoreductase (menaquinone)
   beta D-glucose + Menaquinone 8 ⇌ Gluconolactone + Menaquinol 8  (cytosol)
   Genes: 1169341.3.4827_17.peg

22. beta-D-Glucose:quinone 1-oxoreductase (ubiquinone), irreversible
   beta D-glucose + Ubiquinone-8 → Gluconolactone + Ubiquinol-8  (cytosol)
   Genes: 1169341.3.4827_17.peg

23. ATP:Sedoheptulose 1-Phosphotransferase, EC 2.7.1.3
   Sedoheptulose + ATP ⇌ Sedoheptulose 1-phosphate + ADP + H+  (cytosol)
   Genes: WEA_RS04380
   KEGG R03819

24. L-idonate 5-dehydrogenase, EC 1.1.1.264
   5-Dehydro-D-gluconate + H+ + NADH ⇌ L-Idonate + NAD+  (cytosol)
   Genes: (WEA_RS02450 or WP_001197415.1) or (WP_001197415.1 or WEA_RS02450)
   MetaNetX MNXR21918

25. L-indonate 5-dehydrogenase (NADP), EC 1.1.1.264
   5-Dehydro-D-gluconate + H+ + NADPH → L-Idonate + NADP+  (cytosol)
   Genes: (WP_001197415.1 or WEA_RS02450) or (WEA_RS02450 or WP_001197415.1)
   MetaNetX MNXR6719

26. Phosphopentomutase, EC 5.4.2.-, 5.4.2.2, 5.4.2.7
   alpha-D-Ribose 1-phosphate ⇌ alpha-D-Ribose 5-phosphate  (cytosol)
   Genes: (WEA_RS01735 or WP_000090651.1 or WP_000816471.1) or (WP_000775761.1 or WEA_RS18170) or WEA_RS03075
   MetaNetX MNXR103115

27. Phosphoribosylpyrophosphate Synthetase, EC 2.7.6.1
   ATP + alpha-D-Ribose 5-phosphate ⇌ AMP + H+ + 5-Phospho-alpha-D-ribose 1-diphosphate  (cytosol)
   Genes: WEA_RS18965 or WP_001298109.1
   MetaNetX MNXR103215

28. Ribokinase, EC 2.7.1.15
   ATP + D-ribose → ADP + H+ + alpha-D-Ribose 5-phosphate  (cytosol)
   Genes: WEA_RS02315 or WEA_RS05555 or WP_000350265.1 or WP_001584556.1 or WP_001363089.1
   MetaNetX MNXR103431

29. D-Ribulokinase, EC 2.7.1.47
   ATP + D-ribulose → ADP + H+ + D-ribulose 5-phosphate(2-)  (cytosol)
   Genes: (WEA_RS01345 or WP_000951841.1) or (WP_001195614.1 or WEA_RS14455)

30. L-ribulokinase (L-ribulose), EC 2.7.1.16
   ATP + L-Ribulose → ADP + H+ + L-Ribulose 5-phosphate  (cytosol)
   Genes: WEA_RS01345 or WP_000951841.1
   MetaNetX MNXR5448

31. Xylulokinase, EC 2.7.1.17
   ATP + D-xylulose → ADP + H+ + D-xylulose 5-phosphate(2-)  (cytosol)
   Genes: WEA_RS06575
   KEGG R01639; MetaNetX MNXR105255